One subsystem of SRR9222464.asm1 (Gibbons-Lab/2021_microbiome_course_data), a genome-scale metabolic model of an organism or community that the file does not name: 9 reactions and 9 genes.
The model file names no subsystems; reactions are grouped by the subsystem or pathway that their identifiers have in BiGG, VMH, KEGG or MetaCyc, so a group may be only a fragment of its pathway.

1. A6PAG
   ATP + D-Galactose -> ADP + D-Galactose 6-phosphate + H+  (cytosol)
   Genes: k141_132_21

2. A6PAG2
   ATP + Beta D-Galactose -> ADP + D-Galactose 6-phosphate + H+  (cytosol)
   Genes: k141_132_21

3. ABFPT2
   ATP + Beta-D-fructose -> ADP + D-Fructose 6-phosphate + H+  (cytosol)

4. CD6P
   CTP + D-Fructose 6-phosphate -> CDP + D-Fructose 1,6-bisphosphate + H+  (cytosol)
   Genes: k141_122_14 or k141_157_1

5. ID6P
   D-Fructose 6-phosphate + ITP -> D-Fructose 1,6-bisphosphate + H+ + IDP  (cytosol)
   Genes: k141_122_14 or k141_157_1

6. UTP:D-fructose-6-phosphate 1-phosphotransferase EC:2.7.1.11
   D-Fructose 6-phosphate + UTP -> D-Fructose 1,6-bisphosphate + H+ + UDP  (cytosol)
   Genes: k141_122_14 or k141_157_1

7. D Fructose 1 phosphate D glyceraldehyde 3 phosphate lyase, EC 4.1.2.13
   D-Fructose 1-phosphate <-> Dihydroxyacetone phosphate + D-Glyceraldehyde  (cytosol)
   Genes: k141_84_2

8. Mannose 1 phosphate guanylyltransferase, EC 2.7.7.13
   GTP + H+ + D-Mannose 1-phosphate -> GDP-D-mannose + Diphosphate  (cytosol)
   Genes: k141_169_40 or k141_30_40 or k141_90_16

9. D sorbitol dehydrogenase  D fructose producing, EC 1.1.1.14, 1.1.1.15
   Nicotinamide adenine dinucleotide + D-Sorbitol -> D-Fructose + H+ + Nicotinamide adenine dinucleotide - reduced  (cytosol)
   Genes: k141_139_6 or k141_167_20

Genes: k141_132_21, k141_122_14, k141_157_1, k141_84_2, k141_169_40, k141_30_40, k141_90_16, k141_139_6, k141_167_20

Subsystem: Fructose and mannose metabolism